Path2Models BMID000000142361: Vitamin B6 metabolism
Organism: Helicobacter pylori 2017
3 reactions and 3 genes.
The model assigns no subsystems; reactions are grouped by the KEGG pathway of their KEGG reaction, so a group may be only a fragment of its pathway. Arrows are two-way because the pipeline did not curate directions.

1. NAD-dependent threonine 4-phosphate dehydrogenase (MNXR56517_i), EC 1.1.1.262
   2 H(+) + NADH(2-) + (2S)-2-amino-3-oxo-4-(phosphonatooxy)butanoate <=> 4-(phosphonooxy)-L-threonine + NAD(+)  (intracellular)
   Genes: hp2017_1537

2. O-Phospho-4-hydroxy-L-threonine phospho-lyase (adding water) (MNXR239_i), EC 4.2.3.1
   H2O + 4-(phosphonooxy)-L-threonine <=> 4-hydroxy-L-threonine + phosphate  (intracellular)
   Genes: hp2017_01031

3. pyridoxine 5'-phosphate synthase (MNXR8716_i), EC 2.6.99.2
   H(+) + 2 H2O + pyridoxine 5'-phosphate(2-) + phosphate <=> 3-ammonio-2-oxopropyl phosphate(1-) + 1-deoxy-D-xylulose 5-phosphate(2-)  (intracellular)
   Genes: hp2017_1536

Genes: hp2017_01031, hp2017_1537, hp2017_1536